A KEGG organism pathway
Organism: Kitasatospora setae (Prokaryotes > Bacteria > Actinomycetota > Kitasatospora) (part 5 of 9)
Genes are placed on KEGG's reference pathway by orthology. The organism may not use every step.

[Reaction sequence 73 (genes listed for only part of it)]
Step 2: (2R)-O-Phospho-3-sulfolactate <=> (2R)-3-Sulfolactate. (2R)-O-Phospho-3-sulfolactate + H2O <=> (2R)-3-Sulfolactate + Orthophosphate (R05789, EC 3.1.3.71). Catalysed by 2-phosphosulfolactate phosphatase: KSE_47990.
Step 3: (2R)-3-Sulfolactate <=> 3-Sulfopyruvate. (2R)-3-Sulfolactate + NAD+ <=> 3-Sulfopyruvate + NADH + H+ (R07136, EC 1.1.1.37). Catalysed by malate dehydrogenase: mdh.
Step 4: 3-Sulfopyruvate <=> Sulfoacetaldehyde. 3-Sulfopyruvate <=> Sulfoacetaldehyde + CO2 (R05774, EC 4.1.1.79). Catalysed by sulfopyruvate decarboxylase subunit alpha: KSE_22760; sulfopyruvate decarboxylase subunit beta: KSE_22770.
Step 5: Sulfoacetaldehyde <=> Coenzyme M. Reaction R09153. No gene is listed for this step.

[Reaction sequence 74 (genes listed for only part of it)]
Step 1: Tetrahydrofolate <=> 5,10-Methylenetetrahydrofolate. 5,10-Methylenetetrahydrofolate + Glycine + H2O <=> Tetrahydrofolate + L-Serine (R00945, EC 2.1.2.1). Catalysed by glycine hydroxymethyltransferase: glyA2 (KSE_03960), glyA3 (KSE_50100), glyA1 (KSE_50870).
Step 2: 5,10-Methylenetetrahydrofolate <=> 5,10-Methenyltetrahydrofolate. 5,10-Methylenetetrahydrofolate + NADP+ <=> 5,10-Methenyltetrahydrofolate + NADPH (R01220, EC 1.5.1.5). Catalysed by methylenetetrahydrofolate dehydrogenase (NADP+) / methenyltetrahydrofolate cyclohydrolase: folD1 (KSE_30570), folD2 (KSE_72190).
Step 3: 5,10-Methenyltetrahydrofolate <=> 10-Formyltetrahydrofolate. 5,10-Methenyltetrahydrofolate + H2O <=> 10-Formyltetrahydrofolate + H+ (R01655, EC 3.5.4.9). Catalysed by methylenetetrahydrofolate dehydrogenase (NADP+) / methenyltetrahydrofolate cyclohydrolase: folD1, folD2.
Step 4: 10-Formyltetrahydrofolate <=> Tetrahydrofolate. Reaction R00943. No gene is listed for this step.

[Reaction sequence 75 (genes listed for only part of it)]
Step 1: L-Histidine <=> Urocanate. L-Histidine <=> Urocanate + Ammonia (R01168, EC 4.3.1.3). Catalysed by histidine ammonia-lyase: hutH (KSE_29730).
Step 2: Urocanate <=> 4-Imidazolone-5-propanoate. 4-Imidazolone-5-propanoate <=> Urocanate + H2O (R02914, EC 4.2.1.49). Catalysed by urocanate hydratase: hutU (KSE_29700).
Step 3: 4-Imidazolone-5-propanoate <=> N-Formimino-L-glutamate. 4-Imidazolone-5-propanoate + H2O <=> N-Formimino-L-glutamate (R02288, EC 3.5.2.7). Catalysed by imidazolonepropionase: hutI (KSE_29670).
Step 4: N-Formimino-L-glutamate <=> N-Formyl-L-glutamate. Reaction R02286. No gene is listed for this step.
Step 5: N-Formyl-L-glutamate <=> L-Glutamate. Reaction R00525. No gene is listed for this step.

[Reaction sequence 76]
Step 1: Propanoyl-CoA <=> (S)-Methylmalonyl-CoA. ATP + Propanoyl-CoA + HCO3- <=> ADP + Orthophosphate + (S)-Methylmalonyl-CoA (R01859, EC 6.4.1.3). Catalysed by propionyl-CoA carboxylase alpha subunit: KSE_72300; acetyl-CoA/propionyl-CoA/long-chain acyl-CoA carboxylase, biotin carboxylase, biotin carboxyl carrier protein: KSE_29850; propionyl-CoA/long-chain acyl-CoA carboxylase carboxyl transferase subunit: pccB (KSE_29780); acyl-CoA carboxylase epsilon subunit: KSE_29790.
Step 2: (S)-Methylmalonyl-CoA <=> (R)-Methylmalonyl-CoA. (R)-Methylmalonyl-CoA <=> (S)-Methylmalonyl-CoA (R02765, EC 5.1.99.1). Catalysed by methylmalonyl-CoA/ethylmalonyl-CoA epimerase: KSE_50370.
Step 3: (R)-Methylmalonyl-CoA <=> Succinyl-CoA (R00833, EC 5.4.99.2). Catalysed by methylmalonyl-CoA mutase, N-terminal domain: KSE_30350.

[Reaction sequence 77 (genes listed for only part of it)]
Step 1: Pyruvate <=> (R)-2-Methylmalate. Reaction R07399. No gene is listed for this step.
Step 2: (R)-2-Methylmalate <=> 2-Methylmaleate. (R)-2-Methylmalate <=> 2-Methylmaleate + H2O (R03896, EC 4.2.1.35). Catalysed by 3-isopropylmalate/(R)-2-methylmalate dehydratase large subunit: leuC; 3-isopropylmalate/(R)-2-methylmalate dehydratase small subunit: leuD.
Step 3: 2-Methylmaleate <=> D-erythro-3-Methylmalate. 2-Methylmaleate + H2O <=> D-erythro-3-Methylmalate (R03898, EC 4.2.1.35). Catalysed by 3-isopropylmalate/(R)-2-methylmalate dehydratase large subunit: leuC; 3-isopropylmalate/(R)-2-methylmalate dehydratase small subunit: leuD.
Step 4: D-erythro-3-Methylmalate <=> 2-Oxobutanoate. 2-Oxobutanoate + CO2 + NADH + H+ <=> D-erythro-3-Methylmalate + NAD+ (R00994, EC 1.1.1.85). Catalysed by 3-isopropylmalate dehydrogenase: leuB.

[Reaction sequence 78 (genes listed for only part of it)]
Step 1: 5-(2-Hydroxyethyl)-4-methylthiazole <=> 4-Methyl-5-(2-phosphooxyethyl)thiazole. Reaction R04448. No gene is listed for this step.
Step 2: New starting compound: 4-Amino-5-hydroxymethyl-2-methylpyrimidine <=> 4-Amino-2-methyl-5-(phosphooxymethyl)pyrimidine. ATP + 4-Amino-5-hydroxymethyl-2-methylpyrimidine <=> ADP + 4-Amino-2-methyl-5-(phosphooxymethyl)pyrimidine (R03471, EC 2.7.1.49). Catalysed by hydroxymethylpyrimidine/phosphomethylpyrimidine kinase: thiD.
Step 3: 4-Amino-2-methyl-5-(phosphooxymethyl)pyrimidine <=> 4-Amino-5-hydroxymethyl-2-methylpyrimidine diphosphate. Reaction R04509 (thiD), as in step 7 of reaction sequence 60.
Step 4: 4-Amino-5-hydroxymethyl-2-methylpyrimidine diphosphate + 4-Methyl-5-(2-phosphooxyethyl)thiazole <=> Thiamin monophosphate. 4-Amino-5-hydroxymethyl-2-methylpyrimidine diphosphate + 4-Methyl-5-(2-phosphooxyethyl)thiazole <=> Diphosphate + Thiamin monophosphate (R03223, EC 2.5.1.3). Catalysed by thiamine-phosphate pyrophosphorylase: thiE.

[Reaction sequence 79 (genes listed for only part of it)]
Step 1: L-Arginine <=> Agmatine. L-Arginine <=> Agmatine + CO2 (R00566, EC 4.1.1.19). Catalysed by arginine decarboxylase: KSE_05820.
Step 2: Agmatine <=> Putrescine. Reaction R01157. No gene is listed for this step.
Step 3: New starting compound: S-Adenosyl-L-methionine <=> S-Adenosylmethioninamine. Reaction R00178. No gene is listed for this step.
Step 4: S-Adenosylmethioninamine + Putrescine <=> Spermidine. S-Adenosylmethioninamine + Putrescine <=> 5'-Methylthioadenosine + Spermidine (R01920, EC 2.5.1.16). Catalysed by spermidine synthase: speE (KSE_38360).

[Reaction sequence 80]
Step 1: Nitrate <=> Nitrite. Nitrite + Acceptor + H2O <=> Nitrate + Reduced acceptor (R00798, EC 1.7.99.-). Catalysed by assimilatory nitrate reductase electron transfer subunit: KSE_58970; assimilatory nitrate reductase catalytic subunit: KSE_58980, KSE_68640.
Step 2: Nitrite <=> Ammonia. Ammonia + 3 NAD+ + 2 H2O <=> Nitrite + 3 NADH + 3 H+ (R00787, EC 1.7.1.15). Catalysed by nitrite reductase (NADH) large subunit: KSE_25220, KSE_58960; nitrite reductase (NADH) small subunit: KSE_25230, KSE_27730.

[Reaction sequence 81]
Step 1: Starch <=> D-Glucose 1-phosphate. Starch + Orthophosphate <=> Amylose + D-Glucose 1-phosphate (R02111, EC 2.4.1.1). Catalysed by glycogen phosphorylase: glgP (KSE_50700); 4-alpha-glucanotransferase: malQ (KSE_54900).
Step 2: D-Glucose 1-phosphate <=> D-Glucose 6-phosphate (R08639, EC 5.4.2.2). Catalysed by phosphoglucomutase: pgm2.

[Reaction sequence 82 (genes listed for only part of it)]
Step 1: GMP <=> Guanosine. GMP + H2O <=> Guanosine + Orthophosphate (R01227, EC 3.1.3.5). Catalysed by 5'-nucleotidase: KSE_43570, KSE_74800; 5'-nucleotidase: KSE_27940; 5'-nucleotidase / UDP-sugar diphosphatase: KSE_05670.
Step 2: Guanosine <=> Guanine. Guanosine + Orthophosphate <=> Guanine + alpha-D-Ribose 1-phosphate (R02147, EC 2.4.2.1). Catalysed by purine-nucleoside phosphorylase: punA; purine-nucleoside/S-methyl-5'-thioadenosine phosphorylase / adenosine deaminase: KSE_21200; purine/pyrimidine-nucleoside phosphorylase: KSE_03990.
Step 3: Guanine <=> Xanthine. Reaction R01676. No gene is listed for this step.
Step 4: Xanthine <=> Urate. Reaction R02103 or R02107. No gene is listed for this step.

[Further reactions]
- Acetoacetyl-[acp] <=> (3R)-3-Hydroxybutanoyl-[acyl-carrier protein]. (3R)-3-Hydroxybutanoyl-[acyl-carrier protein] + NADP+ <=> Acetoacetyl-[acp] + NADPH + H+ (R04533, EC 1.1.1.100). Catalysed by 3-oxoacyl-[acyl-carrier protein] reductase: KSE_11260, KSE_17510, fabG, KSE_46920, KSE_56930, KSE_57080, KSE_64480, KSE_65960, KSE_75270.
- (3R)-3-Hydroxybutanoyl-[acyl-carrier protein] <=> But-2-enoyl-[acyl-carrier protein]. (3R)-3-Hydroxybutanoyl-[acyl-carrier protein] <=> But-2-enoyl-[acyl-carrier protein] + H2O (R04428, EC 4.2.1.59). Catalysed by 3-hydroxyacyl-[acyl-carrier-protein] dehydratase: fabZ.
- Butyryl-[acp] + Malonyl-[acyl-carrier protein] <=> 3-Oxohexanoyl-[acp]. Butyryl-[acp] + Malonyl-[acyl-carrier protein] <=> 3-Oxohexanoyl-[acp] + CO2 + Acyl-carrier protein (R04952, EC 2.3.1.179). Catalysed by 3-oxoacyl-[acyl-carrier-protein] synthase II: fabF1, fabF2, KSE_42420, fabF7, fabF3, KSE_65120, KSE_65980, KSE_65990, fabF4, KSE_67380.
- 3-Oxohexanoyl-[acp] <=> (3R)-3-Hydroxyhexanoyl-[acyl-carrier protein]. (3R)-3-Hydroxyhexanoyl-[acyl-carrier protein] + NADP+ <=> 3-Oxohexanoyl-[acp] + NADPH + H+ (R04953, EC 1.1.1.100). Catalysed by 3-oxoacyl-[acyl-carrier protein] reductase: KSE_11260, KSE_17510, fabG, KSE_46920, KSE_56930, KSE_57080, KSE_64480, KSE_65960, KSE_75270.
- (3R)-3-Hydroxyhexanoyl-[acyl-carrier protein] <=> trans-Hex-2-enoyl-[acp]. (3R)-3-Hydroxyhexanoyl-[acyl-carrier protein] <=> trans-Hex-2-enoyl-[acp] + H2O (R04954, EC 4.2.1.59). Catalysed by 3-hydroxyacyl-[acyl-carrier-protein] dehydratase: fabZ.
- Hexanoyl-[acp] + Malonyl-[acyl-carrier protein] <=> 3-Oxooctanoyl-[acp]. Hexanoyl-[acp] + Malonyl-[acyl-carrier protein] <=> 3-Oxooctanoyl-[acp] + CO2 + Acyl-carrier protein (R04957, EC 2.3.1.179). Catalysed by 3-oxoacyl-[acyl-carrier-protein] synthase II: fabF1, fabF2, KSE_42420, fabF7, fabF3, KSE_65120, KSE_65980, KSE_65990, fabF4, KSE_67380.
- 3-Oxooctanoyl-[acp] <=> (3R)-3-Hydroxyoctanoyl-[acyl-carrier protein]. (3R)-3-Hydroxyoctanoyl-[acyl-carrier protein] + NADP+ <=> 3-Oxooctanoyl-[acp] + NADPH + H+ (R04536, EC 1.1.1.100). Catalysed by 3-oxoacyl-[acyl-carrier protein] reductase: KSE_11260, KSE_17510, fabG, KSE_46920, KSE_56930, KSE_57080, KSE_64480, KSE_65960, KSE_75270.
- (3R)-3-Hydroxyoctanoyl-[acyl-carrier protein] <=> trans-Oct-2-enoyl-[acp]. (3R)-3-Hydroxyoctanoyl-[acyl-carrier protein] <=> trans-Oct-2-enoyl-[acp] + H2O (R04537, EC 4.2.1.59). Catalysed by 3-hydroxyacyl-[acyl-carrier-protein] dehydratase: fabZ.
- Octanoyl-[acp] + Malonyl-[acyl-carrier protein] <=> 3-Oxodecanoyl-[acp]. Octanoyl-[acp] + Malonyl-[acyl-carrier protein] <=> 3-Oxodecanoyl-[acp] + CO2 + Acyl-carrier protein (R04960, EC 2.3.1.179). Catalysed by 3-oxoacyl-[acyl-carrier-protein] synthase II: fabF1, fabF2, KSE_42420, fabF7, fabF3, KSE_65120, KSE_65980, KSE_65990, fabF4, KSE_67380.
- 3-Oxodecanoyl-[acp] <=> (3R)-3-Hydroxydecanoyl-[acyl-carrier protein]. (3R)-3-Hydroxydecanoyl-[acyl-carrier protein] + NADP+ <=> 3-Oxodecanoyl-[acp] + NADPH (R04534, EC 1.1.1.100). Catalysed by 3-oxoacyl-[acyl-carrier protein] reductase: KSE_11260, KSE_17510, fabG, KSE_46920, KSE_56930, KSE_57080, KSE_64480, KSE_65960, KSE_75270.
- (3R)-3-Hydroxydecanoyl-[acyl-carrier protein] <=> trans-Dec-2-enoyl-[acp]. (3R)-3-Hydroxydecanoyl-[acyl-carrier protein] <=> trans-Dec-2-enoyl-[acp] + H2O (R04535, EC 4.2.1.59). Catalysed by 3-hydroxyacyl-[acyl-carrier-protein] dehydratase: fabZ.
- Decanoyl-[acp] + Malonyl-[acyl-carrier protein] <=> 3-Oxododecanoyl-[acp]. Decanoyl-[acp] + Malonyl-[acyl-carrier protein] <=> 3-Oxododecanoyl-[acp] + CO2 + Acyl-carrier protein (R04963, EC 2.3.1.179). Catalysed by 3-oxoacyl-[acyl-carrier-protein] synthase II: fabF1, fabF2, KSE_42420, fabF7, fabF3, KSE_65120, KSE_65980, KSE_65990, fabF4, KSE_67380.
- 3-Oxododecanoyl-[acp] <=> (3R)-3-Hydroxydodecanoyl-[acyl-carrier protein]. (3R)-3-Hydroxydodecanoyl-[acyl-carrier protein] + NADP+ <=> 3-Oxododecanoyl-[acp] + NADPH + H+ (R04964, EC 1.1.1.100). Catalysed by 3-oxoacyl-[acyl-carrier protein] reductase: KSE_11260, KSE_17510, fabG, KSE_46920, KSE_56930, KSE_57080, KSE_64480, KSE_65960, KSE_75270.
- (3R)-3-Hydroxydodecanoyl-[acyl-carrier protein] <=> trans-Dodec-2-enoyl-[acp]. (3R)-3-Hydroxydodecanoyl-[acyl-carrier protein] <=> trans-Dodec-2-enoyl-[acp] + H2O (R04965, EC 4.2.1.59). Catalysed by 3-hydroxyacyl-[acyl-carrier-protein] dehydratase: fabZ.
- Dodecanoyl-[acyl-carrier protein] + Malonyl-[acyl-carrier protein] <=> 3-Oxotetradecanoyl-[acp]. Dodecanoyl-[acyl-carrier protein] + Malonyl-[acyl-carrier protein] <=> 3-Oxotetradecanoyl-[acp] + CO2 + Acyl-carrier protein (R04726, EC 2.3.1.179). Catalysed by 3-oxoacyl-[acyl-carrier-protein] synthase II: fabF1, fabF2, KSE_42420, fabF7, fabF3, KSE_65120, KSE_65980, KSE_65990, fabF4, KSE_67380.
- 3-Oxotetradecanoyl-[acp] <=> (3R)-3-Hydroxytetradecanoyl-[acyl-carrier protein]. (3R)-3-Hydroxytetradecanoyl-[acyl-carrier protein] + NADP+ <=> 3-Oxotetradecanoyl-[acp] + NADPH + H+ (R04566, EC 1.1.1.100). Catalysed by 3-oxoacyl-[acyl-carrier protein] reductase: KSE_11260, KSE_17510, fabG, KSE_46920, KSE_56930, KSE_57080, KSE_64480, KSE_65960, KSE_75270.
- (3R)-3-Hydroxytetradecanoyl-[acyl-carrier protein] <=> trans-Tetradec-2-enoyl-[acp]. (3R)-3-Hydroxytetradecanoyl-[acyl-carrier protein] <=> trans-Tetradec-2-enoyl-[acp] + H2O (R04568, EC 4.2.1.59). Catalysed by 3-hydroxyacyl-[acyl-carrier-protein] dehydratase: fabZ.
- Tetradecanoyl-[acp] + Malonyl-[acyl-carrier protein] <=> 3-Oxohexadecanoyl-[acp]. Tetradecanoyl-[acp] + Malonyl-[acyl-carrier protein] <=> 3-Oxohexadecanoyl-[acp] + CO2 + Acyl-carrier protein (R04968, EC 2.3.1.179). Catalysed by 3-oxoacyl-[acyl-carrier-protein] synthase II: fabF1, fabF2, KSE_42420, fabF7, fabF3, KSE_65120, KSE_65980, KSE_65990, fabF4, KSE_67380.
- 3-Oxohexadecanoyl-[acp] <=> (3R)-3-Hydroxypalmitoyl-[acyl-carrier protein]. (3R)-3-Hydroxypalmitoyl-[acyl-carrier protein] + NADP+ <=> 3-Oxohexadecanoyl-[acp] + NADPH + H+ (R04543, EC 1.1.1.100). Catalysed by 3-oxoacyl-[acyl-carrier protein] reductase: KSE_11260, KSE_17510, fabG, KSE_46920, KSE_56930, KSE_57080, KSE_64480, KSE_65960, KSE_75270.
- (3R)-3-Hydroxypalmitoyl-[acyl-carrier protein] <=> trans-Hexadec-2-enoyl-[acp]. (3R)-3-Hydroxypalmitoyl-[acyl-carrier protein] <=> trans-Hexadec-2-enoyl-[acp] + H2O (R04544, EC 4.2.1.59). Catalysed by 3-hydroxyacyl-[acyl-carrier-protein] dehydratase: fabZ.
- (25R)-3alpha,7alpha,12alpha-Trihydroxy-5beta-cholestan-26-oyl-CoA <=> (25S)-3alpha,7alpha,12alpha-Trihydroxy-5beta-cholestan-26-oyl-CoA (R08734, EC 5.1.99.4). Catalysed by alpha-methylacyl-CoA racemase: KSE_18920.
- (25R)-3alpha,7alpha-Dihydroxy-5beta-cholestanoyl-CoA <=> (25S)-3alpha,7alpha-Dihydroxy-5beta-cholestanoyl-CoA (R08739, EC 5.1.99.4). Catalysed by alpha-methylacyl-CoA racemase: KSE_18920.
- 3-Oxopropanoate <=> 3-Hydroxypropanoate. 3-Hydroxypropanoate + NADP+ <=> 3-Oxopropanoate + NADPH + H+ (R09289, EC 1.1.1.-). Catalysed by 3-hydroxypropanoate dehydrogenase: KSE_47850.
- 3-Hydroxypropionyl-CoA <=> Propenoyl-CoA. 3-Hydroxypropionyl-CoA <=> Propenoyl-CoA + H2O (R03045, EC 4.2.1.17). Catalysed by enoyl-CoA hydratase: KSE_61760; 3-hydroxyacyl-CoA dehydrogenase / enoyl-CoA hydratase / 3-hydroxybutyryl-CoA epimerase: KSE_18890.
- (3S)-Citramalyl-CoA <=> Acetyl-CoA + Pyruvate (R00237, EC 4.1.3.25). Catalysed by (S)-citramalyl-CoA lyase: KSE_23700.
- Malonyl-CoA <=> 3,5,7,9,11,13,15-Heptaoxo-hexadecanoyl-[acp]. 8 Malonyl-CoA + Acyl-carrier protein <=> 3,5,7,9,11,13,15-Heptaoxo-hexadecanoyl-[acp] + 8 CO2 + 8 CoA (R09258, EC 2.3.1.-). Catalysed by minimal PKS acyl carrier protein: KSE_58090.
- 3,5,7,9,11,13,15-Heptaoxo-hexadecanoyl-[acp] <=> 7,9,12-Octaketide intermediate 1 (R09259). Catalysed by minimal PKS acyl carrier protein: KSE_58090.
- Malonamoyl-[acyl-carrier protein] + Malonyl-CoA <=> 18-Carbamoyl-3,5,7,9,11,13,15,17-octaoxooctadecanoyl-[acp]. Malonamoyl-[acyl-carrier protein] + 8 Malonyl-CoA <=> 18-Carbamoyl-3,5,7,9,11,13,15,17-octaoxooctadecanoyl-[acp] + 8 CO2 + 8 CoA (R11516, EC 2.3.1.260). Catalysed by minimal PKS acyl carrier protein: KSE_58090.
- Malonyl-CoA <=> 3,5,7,9,11,13,15,17,19-Nonaoxo-eicosanoyl-[acp]. 10 Malonyl-CoA + Acyl-carrier protein <=> 3,5,7,9,11,13,15,17,19-Nonaoxo-eicosanoyl-[acp] + 10 CO2 + 10 CoA (R06643, EC 2.3.1.235, 2.3.1.-). Catalysed by minimal PKS acyl carrier protein: KSE_58090.
- Long-chain trans-2-enoyl-[acyl-carrier protein] => Long-chain acyl-[acyl-carrier protein]. Long-chain acyl-[acyl-carrier protein] + NAD+ <=> Long-chain trans-2-enoyl-[acyl-carrier protein] + NADH + H+ (R13261, EC 1.3.1.118). Catalysed by meromycolic acid enoyl-[acyl-carrier protein] reductase: fabI (KSE_57090).
- Very-long-chain trans-2-enoyl-[acyl-carrier protein] => Very-long-chain acyl-[acyl-carrier protein]. Very-long-chain acyl-[acyl-carrier protein] + NAD+ <=> Very-long-chain trans-2-enoyl-[acyl-carrier protein] + NADH + H+ (R13265, EC 1.3.1.118). Catalysed by meromycolic acid enoyl-[acyl-carrier protein] reductase: fabI.
- Ultra-long-chain mono-unsaturated trans-2-enoyl-[acyl-carrier protein] <=> Ultra-long-chain mono-unsaturated acyl-[acyl-carrier protein]. Ultra-long-chain mono-unsaturated acyl-[acyl-carrier protein] + NAD+ <=> Ultra-long-chain mono-unsaturated trans-2-enoyl-[acyl-carrier protein] + NADH + H+ (R13269, EC 1.3.1.118). Catalysed by meromycolic acid enoyl-[acyl-carrier protein] reductase: fabI.
- Ultra-long-chain di-unsaturated trans-2-enoyl-[acyl-carrier protein] <=> Ultra-long-chain di-unsaturated acyl-[acyl-carrier protein]. Ultra-long-chain di-unsaturated acyl-[acyl-carrier protein] + NAD+ <=> Ultra-long-chain di-unsaturated trans-2-enoyl-[acyl-carrier protein] + NADH + H+ (R13273, EC 1.3.1.118). Catalysed by meromycolic acid enoyl-[acyl-carrier protein] reductase: fabI.
- OPC8-CoA <=> trans-2-Enoyl-OPC8-CoA. OPC8-CoA + FAD <=> trans-2-Enoyl-OPC8-CoA + FADH2 (R07888, EC 1.3.3.6). Catalysed by acyl-CoA oxidase: KSE_12570, KSE_58080, KSE_73310.
- 3-Oxo-OPC8-CoA <=> OPC6-CoA. OPC6-CoA + Acetyl-CoA <=> CoA + 3-Oxo-OPC8-CoA (R07891, EC 2.3.1.16). Catalysed by acetyl-CoA acyltransferase: KSE_55070.
- OPC6-CoA <=> trans-2-Enoyl-OPC6-CoA. OPC6-CoA + FAD <=> trans-2-Enoyl-OPC6-CoA + FADH2 (R07892, EC 1.3.3.6). Catalysed by acyl-CoA oxidase: KSE_12570, KSE_58080, KSE_73310.
- 3-Oxo-OPC6-CoA <=> OPC4-CoA. OPC4-CoA + Acetyl-CoA <=> CoA + 3-Oxo-OPC6-CoA (R07895, EC 2.3.1.16). Catalysed by acetyl-CoA acyltransferase: KSE_55070.
- OPC4-CoA <=> trans-2-Enoyl-OPC4-CoA. OPC4-CoA + FAD <=> trans-2-Enoyl-OPC4-CoA + FADH2 (R07896, EC 1.3.3.6). Catalysed by acyl-CoA oxidase: KSE_12570, KSE_58080, KSE_73310.
- 3-Oxo-OPC4-CoA <=> (+)-7-Isojasmonic acid CoA. (+)-7-Isojasmonic acid CoA + Acetyl-CoA <=> CoA + 3-Oxo-OPC4-CoA (R07899, EC 2.3.1.16). Catalysed by acetyl-CoA acyltransferase: KSE_55070.
- (2S)-Ethylmalonyl-CoA <=> (2R)-Ethylmalonyl-CoA (R09979, EC 5.1.99.1). Catalysed by methylmalonyl-CoA/ethylmalonyl-CoA epimerase: KSE_50370.
- (2R)-Ethylmalonyl-CoA <=> (2S)-Methylsuccinyl-CoA (R09292, EC 5.4.99.63). Catalysed by ethylmalonyl-CoA mutase: meaA (KSE_56500).
- 2-Oxoglutarate <=> L-Glutamate. L-Glutamate + NADP+ + H2O <=> 2-Oxoglutarate + Ammonia + NADPH + H+ (R00248, EC 1.4.1.13, 1.4.1.4). Catalysed by glutamate dehydrogenase (NADP+): gdhA (KSE_03840); glutamate synthase (NADPH) large chain: gltB (KSE_20430); glutamate synthase (NADPH) small chain: gltD (KSE_20420).
- D-Erythrose 4-phosphate + Glycerone phosphate <=> Sedoheptulose 1,7-bisphosphate. Sedoheptulose 1,7-bisphosphate <=> Glycerone phosphate + D-Erythrose 4-phosphate (R01829, EC 4.1.2.13). Catalysed by fructose-bisphosphate aldolase, class II: fba, KSE_43980.
- 5'-Methylthioadenosine <=> 5-Methylthio-D-ribose. 5'-Methylthioadenosine + H2O <=> Adenine + 5-Methylthio-D-ribose (R01401, EC 3.2.2.9). Catalysed by adenosylhomocysteine nucleosidase: KSE_54720.
- 5'-Methylthioadenosine <=> S-Methyl-5-thio-D-ribose 1-phosphate. 5'-Methylthioadenosine + Orthophosphate <=> Adenine + S-Methyl-5-thio-D-ribose 1-phosphate (R01402, EC 2.4.2.28). Catalysed by 5'-methylthioadenosine phosphorylase: mtaP (KSE_04340); purine-nucleoside/S-methyl-5'-thioadenosine phosphorylase / adenosine deaminase: KSE_21200.
- Geranylgeranyl diphosphate <=> Prephytoene diphosphate. 2 Geranylgeranyl diphosphate <=> Diphosphate + Prephytoene diphosphate (R02065, EC 2.5.1.32). Catalysed by 15-cis-phytoene synthase: KSE_17620.
- Prephytoene diphosphate <=> 15-cis-Phytoene. Prephytoene diphosphate <=> Diphosphate + 15-cis-Phytoene (R04218, EC 2.5.1.32). Catalysed by 15-cis-phytoene synthase: KSE_17620.
- trans-Anhydromevalonate 5-phosphate <=> Isopentenyl phosphate. trans-Anhydromevalonate 5-phosphate <=> Isopentenyl phosphate + CO2 (R12895, EC 4.1.1.126). Catalysed by flavin prenyltransferase: pad1 (KSE_10510), KSE_33090.
- Chorismate <=> 2-Amino-2-deoxyisochorismate. 2-Amino-2-deoxyisochorismate + L-Glutamate <=> Chorismate + L-Glutamine (R08956, EC 2.6.1.86). Catalysed by 2-amino-4-deoxychorismate synthase: KSE_21580, KSE_58290, KSE_59080.
- 2-Amino-2-deoxyisochorismate <=> (5S,6S)-6-Amino-5-hydroxycyclohexa-1,3-diene-1-carboxylate. 2-Amino-2-deoxyisochorismate + H2O <=> (5S,6S)-6-Amino-5-hydroxycyclohexa-1,3-diene-1-carboxylate + Pyruvate (R11463, EC 3.3.2.15). Catalysed by trans-2,3-dihydro-3-hydroxyanthranilic acid synthase: KSE_58300, KSE_59070.
- Dolichyl phosphate D-mannose + [Protein]-L-serine <=> (Man)1 (Ser/Thr)1. Dolichyl phosphate D-mannose + [Protein]-L-serine <=> Dolichyl phosphate + G13027 (R07620, EC 2.4.1.109). Catalysed by dolichyl-phosphate-mannose-protein mannosyltransferase: pmt2 (KSE_24310), pmt1 (KSE_46200).
- Glutaryl-CoA <=> Crotonoyl-CoA. Glutaryl-CoA + Electron-transferring flavoprotein <=> Crotonoyl-CoA + Reduced electron-transferring flavoprotein + CO2 (R02488, EC 1.3.8.6). Catalysed by glutaryl-CoA dehydrogenase: fadE7 (KSE_61860).
- D-Glycerate <=> 2-Phospho-D-glycerate. D-Glycerate + ATP <=> 2-Phospho-D-glycerate + ADP (R08572, EC 2.7.1.165). Catalysed by glycerate 2-kinase: glxK (KSE_63440).
- Pretetramid <=> 6-Methylpretetramide. S-Adenosyl-L-methionine + Pretetramid <=> S-Adenosyl-L-homocysteine + 6-Methylpretetramide (R09189, EC 2.1.1.-). Catalysed by C-methyltransferase: KSE_72520.
- 2-Phosphoglycolate <=> Glycolate. 2-Phosphoglycolate + H2O <=> Glycolate + Orthophosphate (R01334, EC 3.1.3.18). Catalysed by phosphoglycolate phosphatase: KSE_44290.
- Glycolate + Oxygen <=> Glyoxylate + Hydrogen peroxide (R00475, EC 1.1.3.15). Catalysed by glycolate dehydrogenase FAD-linked subunit: KSE_37540.
- Uridine <=> alpha-D-Ribose 1-phosphate. Uridine + Orthophosphate <=> Uracil + alpha-D-Ribose 1-phosphate (R01876, EC 2.4.2.2). Catalysed by purine/pyrimidine-nucleoside phosphorylase: KSE_03990.
- D-Ribulose 1-phosphate <=> Glycerone phosphate. D-Ribulose 1-phosphate <=> Glycerone phosphate + Glycolaldehyde (R12696, EC 4.1.2.17). Catalysed by L-fuculose-phosphate aldolase: KSE_60290.
- Demethylmenaquinol <=> Menaquinol. Demethylmenaquinol + S-Adenosyl-L-methionine <=> Menaquinol + S-Adenosyl-L-homocysteine (R09736, EC 2.1.1.163). Catalysed by demethylmenaquinone methyltransferase / 2-methoxy-6-polyprenyl-1,4-benzoquinol methylase: ubiE (KSE_45100).
- 4-Hydroxybenzoate + all-trans-Polyprenyl diphosphate <=> 4-Hydroxy-3-polyprenylbenzoate. all-trans-Polyprenyl diphosphate + 4-Hydroxybenzoate <=> 4-Hydroxy-3-polyprenylbenzoate + Diphosphate (R05000, EC 2.5.1.39). Catalysed by 4-hydroxybenzoate polyprenyltransferase: ubiA (KSE_33190).
- 4-Hydroxy-3-polyprenylbenzoate <=> 2-Polyprenylphenol. 2-Polyprenylphenol + CO2 <=> 4-Hydroxy-3-polyprenylbenzoate (R04985, EC 4.1.1.98). Catalysed by 4-hydroxy-3-polyprenylbenzoate decarboxylase: KSE_33200; flavin prenyltransferase: pad1, KSE_33090.
- 2-Methoxy-6-all-trans-polyprenyl-1,4-benzoquinol <=> 5-Methoxy-2-methyl-3-(all-trans-polyprenyl)benzene-1,4-diol. S-Adenosyl-L-methionine + 2-Methoxy-6-all-trans-polyprenyl-1,4-benzoquinol <=> S-Adenosyl-L-homocysteine + 5-Methoxy-2-methyl-3-(all-trans-polyprenyl)benzene-1,4-diol (R09737, EC 2.1.1.201). Catalysed by demethylmenaquinone methyltransferase / 2-methoxy-6-polyprenyl-1,4-benzoquinol methylase: ubiE.
- UDP-glucose <=> UDP-glucuronate. UDP-glucose + H2O + 2 NAD+ <=> UDP-glucuronate + 2 NADH + 2 H+ (R00286, EC 1.1.1.22). Catalysed by UDPglucose 6-dehydrogenase: ugd (KSE_29580).
- D-Xylulose <=> D-Xylulose 5-phosphate. ATP + D-Xylulose <=> ADP + D-Xylulose 5-phosphate (R01639, EC 2.7.1.17). Catalysed by xylulokinase: xylB1 (KSE_10570), xylB2 (KSE_25110).
- 3,4-Dihydroxy-L-phenylalanine <=> 4,5-seco-Dopa. 3,4-Dihydroxy-L-phenylalanine + Oxygen <=> 4,5-seco-Dopa (R08836, EC 1.13.11.-). Catalysed by 4,5-DOPA dioxygenase extradiol: KSE_18470.
- (Z)-But-2-ene-1,2,3-tricarboxylate <=> (2S,3R)-3-Hydroxybutane-1,2,3-tricarboxylate. (2S,3R)-3-Hydroxybutane-1,2,3-tricarboxylate <=> (Z)-But-2-ene-1,2,3-tricarboxylate + H2O (R04425, EC 4.2.1.99). Catalysed by aconitate hydratase A / 2-methylisocitrate dehydratase: acnA.
- Isopenicillin N <=> Penicillin N (R04147, EC 5.1.1.17). Catalysed by isopenicillin-N epimerase: KSE_61030, KSE_67160.
- Oxaloacetate <=> L-Aspartate. L-Aspartate + 2-Oxoglutarate <=> Oxaloacetate + L-Glutamate (R00355, EC 2.6.1.1). Catalysed by aspartate aminotransferase: aspC.
- Pyruvate <=> L-Alanine. L-Alanine + 2-Oxoglutarate <=> Pyruvate + L-Glutamate (R00258, EC 2.6.1.2). Catalysed by alanine-synthesizing transaminase: KSE_09110, KSE_19320, KSE_47640.
- (6Z,9Z,12Z,15Z,18Z,21Z)-Tetracosahexaenoyl-CoA => (2E,6Z,9Z,12Z,15Z,18Z,21Z)-Tetracosaheptaenoyl-CoA. (6Z,9Z,12Z,15Z,18Z,21Z)-Tetracosahexaenoyl-CoA + Oxygen <=> (2E,6Z,9Z,12Z,15Z,18Z,21Z)-Tetracosaheptaenoyl-CoA + Hydrogen peroxide (R07934, EC 1.3.3.6). Catalysed by acyl-CoA oxidase: KSE_12570, KSE_58080, KSE_73310.
- (6Z,9Z,12Z,15Z,18Z)-Tetracosapentaenoyl-CoA => (2E,6Z,9Z,12Z,15Z,18Z)-Tetracosahexaenoyl-CoA. (6Z,9Z,12Z,15Z,18Z)-Tetracosapentaenoyl-CoA + Oxygen <=> (2E,6Z,9Z,12Z,15Z,18Z)-Tetracosahexaenoyl-CoA + Hydrogen peroxide (R07950, EC 1.3.3.6). Catalysed by acyl-CoA oxidase: KSE_12570, KSE_58080, KSE_73310.
- Glycine <=> 5-Aminolevulinate. Succinyl-CoA + Glycine <=> 5-Aminolevulinate + CoA + CO2 (R00830, EC 2.3.1.37). Catalysed by 5-aminolevulinate synthase: bfmK (KSE_73430).
- Pentalenene <=> Pentalen-13-al. Pentalenene + 4 Reduced ferredoxin + 4 H+ + 2 Oxygen <=> Pentalen-13-al + 4 Oxidized ferredoxin + 3 H2O (R09814, EC 1.14.15.32). Catalysed by pentalenene oxygenase: KSE_03600.
- Anthraniloyl-CoA <=> 2-Methylquinolin-4-ol. Anthraniloyl-CoA + 2 Malonyl-CoA <=> 2-Methylquinolin-4-ol + 3 CO2 + 3 CoA (R12049, EC 2.3.1.-). Catalysed by acyl carrier protein: acpP1 (KSE_24990), acpP2 (KSE_27330), KSE_42320, acpP3 (KSE_42380), KSE_59450, KSE_65140, KSE_65880, KSE_65970, KSE_67400, KSE_67500, acpP4 (KSE_73350).
- Indoleglycerol phosphate <=> Indole. Indoleglycerol phosphate <=> Indole + D-Glyceraldehyde 3-phosphate (R02340, EC 4.2.1.20). Catalysed by tryptophan synthase alpha chain: trpA; tryptophan synthase beta chain: trpB1; tryptophan synthase beta chain: trpB3, trpB2.
- Acetate <=> Acetyl-CoA. ATP + Acetate + CoA <=> AMP + Diphosphate + Acetyl-CoA (R00235, EC 6.2.1.1). Catalysed by acetyl-CoA synthetase: acsA (KSE_35980), KSE_65420.
- 5,10-Methylenetetrahydrofolate <=> 5-Methyltetrahydrofolate. 5-Methyltetrahydrofolate + NAD+ <=> 5,10-Methylenetetrahydrofolate + NADH + H+ (R07168, EC 1.5.1.54). Catalysed by methylenetetrahydrofolate reductase (NADH): metF (KSE_21420).
- 2-Oxo-3-hydroxy-4-phosphobutanoate <=> O-Phospho-4-hydroxy-L-threonine. O-Phospho-4-hydroxy-L-threonine + 2-Oxoglutarate <=> 2-Oxo-3-hydroxy-4-phosphobutanoate + L-Glutamate (R05085, EC 2.6.1.52). Catalysed by phosphoserine aminotransferase: serC.
- Pyridoxine phosphate <=> Pyridoxal phosphate. Pyridoxine phosphate + Oxygen <=> Hydrogen peroxide + Pyridoxal phosphate (R00278, EC 1.4.3.5). Catalysed by pyridoxamine 5'-phosphate oxidase: pdxH (KSE_44700), KSE_63670.
- L-4-Hydroxyphenylglycine + L-Arginine + L-Serine <=> Nocardicin G. 5 ATP + 3 L-4-Hydroxyphenylglycine + L-Arginine + L-Serine + H2O <=> 5 AMP + 5 Diphosphate + Nocardicin G + L-4-Hydroxyphenylglycyl-L-arginine (R10880). Catalysed by MbtH protein: KSE_58180, KSE_75440.
- O-Phospho-L-serine <=> N-[(2S)-2-Amino-2-carboxyethyl]-L-glutamate. O-Phospho-L-serine + L-Glutamate <=> N-[(2S)-2-Amino-2-carboxyethyl]-L-glutamate + Orthophosphate (R11705, EC 2.5.1.140). Catalysed by N-(2-amino-2-carboxyethyl)-L-glutamate synthase: KSE_22670, KSE_42350.
- Phosphoenolpyruvate <=> 3-Phosphonopyruvate (R00661, EC 5.4.2.9). Catalysed by phosphoenolpyruvate phosphomutase: KSE_22660.
- Thiamin monophosphate <=> Thiamine. Thiamin monophosphate + H2O <=> Thiamine + Orthophosphate (R02135, EC 3.1.3.100). Catalysed by ribosome biogenesis GTPase / thiamine phosphate phosphatase: rsgA1 (KSE_19910), rsgA2 (KSE_49150).
- L-Tryptophan <=> Tryptamine. L-Tryptophan <=> Tryptamine + CO2 (R00685, EC 4.1.1.105, 4.1.1.28). Catalysed by aromatic-L-amino-acid/L-tryptophan decarboxylase: KSE_08450.
- 2-trans,6-trans-Farnesal <=> Farnesoic acid. 2-trans,6-trans-Farnesal + NAD+ + H2O <=> Farnesoic acid + NADH + H+ (R08146, EC 1.2.1.3). Catalysed by aldehyde dehydrogenase (NAD+): KSE_20400, KSE_30090.
- 3-Ureidopropionate <=> beta-Alanine. 3-Ureidopropionate + H2O <=> beta-Alanine + CO2 + Ammonia (R00905, EC 3.5.1.6). Catalysed by beta-ureidopropionase / N-carbamoyl-L-amino-acid hydrolase: KSE_29690.
- (R)-3-Ureidoisobutyrate <=> (R)-3-Amino-2-methylpropanoate. (R)-3-Ureidoisobutyrate + H2O <=> (R)-3-Amino-2-methylpropanoate + CO2 + Ammonia (R04666, EC 3.5.1.6). Catalysed by beta-ureidopropionase / N-carbamoyl-L-amino-acid hydrolase: KSE_29690.

Name of this pathway: Metabolic pathways - Kitasatospora setae
KEGG pathway ksk01100
